One subsystem of AGORA2 Escherichia coli MS 146 1, a genome-scale metabolic model of Escherichia coli MS 146 1, version 2.01: 29 reactions and 44 genes.

1. 5-dehydro-D-gluconate reductase, EC 1.1.1.69
   5-Dehydro-D-gluconate + H+ + NADPH ⇌ D-gluconate + NADP+  (cytosol)
   Genes: HMPREF9543_RS21570 or WP_000998695.1

2. gluconokinase, EC 2.7.1.12
   ATP + D-gluconate → 6-Phospho-D-gluconate + ADP + H+  (cytosol)
   Genes: (HMPREF9543_RS21580 or HMPREF9543_RS11080 or WP_000108330.1) or (HMPREF9543_RS21580 or HMPREF9543_RS11080 or WP_000108330.1)

3. 6-phosphogluconate dehydratase, EC 4.2.1.12
   6-Phospho-D-gluconate → 2-Dehydro-3-deoxy-D-gluconate 6-phosphate + H2O  (cytosol)
   Genes: 749540.3.2153_2.peg

4. 2-dehydro-3-deoxy-phosphogluconate aldolase, EC 4.1.2.14
   2-Dehydro-3-deoxy-D-gluconate 6-phosphate → Glyceraldehyde 3-phosphate + Pyruvate  (cytosol)

5. 2-Deoxy-D-ribose-5-phosphate acetaldehyde-lyase, EC 4.1.2.4
   2-deoxy-D-ribose 5-phosphate(2-) ⇌ Acetaldehyde + Glyceraldehyde 3-phosphate  (cytosol)
   Genes: HMPREF9543_RS06840

6. Transaldolase, EC 2.2.1.2
   Glyceraldehyde 3-phosphate + Sedoheptulose 7-phosphate ⇌ D-Erythrose 4-phosphate + D-Fructose 6-phosphate  (cytosol)
   Genes: 749540.3.1064_41.peg or 749540.3.3346_41.peg

7. Sedoheptulose 1,7-bisphosphate D-glyceraldehyde-3-phosphate-lyase, EC 4.1.2.13
   Sedoheptulose 1,7-bisphosphate ⇌ Dihydroxyacetone phosphate + D-Erythrose 4-phosphate  (cytosol)
   Genes: HMPREF9543_RS20110 or HMPREF9543_RS21785 or WP_000440781.1

8. Transketolase, EC 2.2.1.1
   D-Erythrose 4-phosphate + D-xylulose 5-phosphate(2-) ⇌ D-Fructose 6-phosphate + Glyceraldehyde 3-phosphate  (cytosol)
   Genes: 749540.3.1065_42.peg or 749540.3.378_42.peg

9. D-xylulose-5-phosphate:thiamin diphosphate glycolaldehydetransferase
   H+ + Thiamine diphosphate + D-xylulose 5-phosphate(2-) ⇌ alpha,beta-Dihydroxyethyl-ThDP + Glyceraldehyde 3-phosphate  (cytosol)
   Genes: WP_000006797.1

10. Transketolase, EC 2.2.1.1
   alpha-D-Ribose 5-phosphate + D-xylulose 5-phosphate(2-) ⇌ Glyceraldehyde 3-phosphate + Sedoheptulose 7-phosphate  (cytosol)
   Genes: 749540.3.1065_42.peg or 749540.3.378_42.peg

11. ATPSedoheptulose 7-phosphate 1-phosphotransferase, EC 2.7.1.11
   ATP + Sedoheptulose 7-phosphate → ADP + H+ + Sedoheptulose 1,7-bisphosphate  (cytosol)
   Genes: HMPREF9543_RS14325

12. Phosphogluconate Dehydrogenase, EC 1.1.1.351, 1.1.1.44
   6-Phospho-D-gluconate + NADP+ → CO2 + NADPH + D-ribulose 5-phosphate(2-)  (cytosol)
   Genes: 749540.3.86_18.peg

13. Ribulose 5-Phosphate 3-Epimerase, EC 5.1.3.1
   D-ribulose 5-phosphate(2-) ⇌ D-xylulose 5-phosphate(2-)  (cytosol)
   Genes: (WP_000816280.1 or HMPREF9543_RS11315) or (WP_001021402.1 or HMPREF9543_RS19320)

14. Ribose-5-Phosphate Isomerase, EC 5.3.1.6
   alpha-D-Ribose 5-phosphate ⇌ D-ribulose 5-phosphate(2-)  (cytosol)

15. Deoxyribokinase, EC 2.7.1.15
   ATP + 2-deoxy-D-ribose → 2-deoxy-D-ribose 5-phosphate(2-) + ADP + H+  (cytosol)
   Genes: WP_000621656.1 or HMPREF9543_RS19270 or WP_001300603.1

16. 2-Deoxy-D-Ribose 1-Phosphate 1, 5-Phosphomutase Ec:5.4.2.7
   2-Deoxy-D-ribose 1-phosphate ⇌ 2-deoxy-D-ribose 5-phosphate(2-)  (cytosol)
   Genes: (WP_000816471.1 or WP_000090611.1 or HMPREF9543_RS06830) or HMPREF9543_RS08115

17. glucose 6-phosphate dehydrogenase
   D-Glucose 6-phosphate + NADP+ → 6-phospho-D-glucono-1,5-lactone + H+ + NADPH  (cytosol)
   Genes: WP_000301727.1 or HMPREF9543_RS12105

18. 6-Phosphogluconolactonase, EC 3.1.1.31
   6-phospho-D-glucono-1,5-lactone + H2O → 6-Phospho-D-gluconate + H+  (cytosol)
   Genes: 749540.3.2677_32.peg

19. Glucose dehydrogenase (ubiquinone-8 as acceptor), periplasmatic
   D-glucose [periplasm] + H2O [periplasm] + Ubiquinone-8 [cytosol] → D-gluconate [periplasm] + H+ [periplasm] + Ubiquinol-8 [cytosol]

20. D-glucose:ubiquinone oxidoreductase
   D-glucose + Ubiquinone-8 → Gluconolactone + Ubiquinol-8  (cytosol)
   Genes: WP_001306211.1

21. ATP:Sedoheptulose 1-Phosphotransferase, EC 2.7.1.3
   Sedoheptulose + ATP ⇌ Sedoheptulose 1-phosphate + ADP + H+  (cytosol)
   Genes: HMPREF9543_RS00670

22. L-idonate 5-dehydrogenase, EC 1.1.1.264
   5-Dehydro-D-gluconate + H+ + NADH ⇌ L-Idonate + NAD+  (cytosol)
   Genes: (WP_001197411.1 or HMPREF9543_RS21575) or (HMPREF9543_RS21575 or WP_001197411.1)

23. L-indonate 5-dehydrogenase (NADP), EC 1.1.1.264
   5-Dehydro-D-gluconate + H+ + NADPH → L-Idonate + NADP+  (cytosol)
   Genes: (HMPREF9543_RS21575 or WP_001197411.1) or (HMPREF9543_RS21575 or WP_001197411.1)

24. Phosphopentomutase, EC 5.4.2.-, 5.4.2.2, 5.4.2.7
   alpha-D-Ribose 1-phosphate ⇌ alpha-D-Ribose 5-phosphate  (cytosol)
   Genes: (HMPREF9543_RS06830 or WP_000090611.1 or WP_000816471.1) or (WP_000775794.1 or HMPREF9543_RS05725) or HMPREF9543_RS08115

25. Phosphoribosylpyrophosphate Synthetase, EC 2.7.6.1
   ATP + alpha-D-Ribose 5-phosphate ⇌ AMP + H+ + 5-Phospho-alpha-D-ribose 1-diphosphate  (cytosol)
   Genes: WP_001298109.1 or HMPREF9543_RS01810

26. Ribokinase, EC 2.7.1.15
   ATP + D-ribose → ADP + H+ + alpha-D-Ribose 5-phosphate  (cytosol)
   Genes: WP_000621656.1 or HMPREF9543_RS19270 or WP_001300603.1

27. D-Ribulokinase, EC 2.7.1.47
   ATP + D-ribulose → ADP + H+ + D-ribulose 5-phosphate(2-)  (cytosol)
   Genes: (HMPREF9543_RS00890 or WP_000951856.1) or (WP_001195563.1 or HMPREF9543_RS21820)

28. L-ribulokinase (L-ribulose), EC 2.7.1.16
   ATP + L-Ribulose → ADP + H+ + L-Ribulose 5-phosphate  (cytosol)
   Genes: WP_000951856.1 or HMPREF9543_RS00890

29. Xylulokinase, EC 2.7.1.17
   ATP + D-xylulose → ADP + H+ + D-xylulose 5-phosphate(2-)  (cytosol)
   Genes: HMPREF9543_RS10565

Genes: HMPREF9543_RS21570, WP_000998695.1, WP_000621656.1, HMPREF9543_RS19270, WP_001300603.1, HMPREF9543_RS06840, 749540.3.2153_2.peg, HMPREF9543_RS20110, HMPREF9543_RS21785, WP_000440781.1, WP_000301727.1, HMPREF9543_RS12105, WP_001306211.1, 749540.3.86_18.peg, HMPREF9543_RS21580, HMPREF9543_RS11080, WP_000108330.1, HMPREF9543_RS00670, WP_001197411.1, HMPREF9543_RS21575, HMPREF9543_RS14325, 749540.3.2677_32.peg, HMPREF9543_RS06830, WP_000090611.1, WP_000816471.1, WP_000775794.1, HMPREF9543_RS05725, HMPREF9543_RS08115, WP_001298109.1, HMPREF9543_RS01810, HMPREF9543_RS00890, WP_000951856.1, WP_001195563.1, HMPREF9543_RS21820, WP_000816280.1, HMPREF9543_RS11315, WP_001021402.1, HMPREF9543_RS19320, 749540.3.1064_41.peg, 749540.3.3346_41.peg, WP_000006797.1, 749540.3.1065_42.peg, 749540.3.378_42.peg, HMPREF9543_RS10565

Subsystem: Pentose phosphate pathway